Reactions with no subsystem in Helicobacter pylori J99 (part 1 of 3)
Subsystem of Helicobacter pylori J99 SEED model (ModelSEED/ProjectNotebooks), a genome-scale metabolic model of Helicobacter pylori J99. It holds 429 reactions and 235 genes.

reaction | equation | compartment | EC | gene rule | PMID
rxn05613: L-methionine S-oxide transport via ABC system | H2O [cytosol] + ATP [cytosol] + L-Methionine S-oxide [extracellular] → ADP [cytosol] + Phosphate [cytosol] + H+ [cytosol] + L-Methionine S-oxide [cytosol] | several | - | peg.1468 and peg.1480 and peg.1481 | -
rxn06077: L-methionine:oxidized-thioredoxin S-oxidoreductase | H2O + L-Methionine + trdox ⇌ L-Methionine S-oxide + trdrd | cytosol | 1.8.4.13 | peg.209 | -
rxn05233: Ribonucleotide reductase: GDP | GDP + trdrd → H2O + dGDP + trdox | cytosol | 1.17.4.1 | (peg.1011) or (peg.617) | -
rxn01353: ATP:nucleoside-diphosphate phosphatransferase | ATP + dGDP ⇌ ADP + dGTP | cytosol | 2.7.4.6 | peg.183 | -
rxn05294: DNA synthesis | 0.884 dATP + 0.6692 dGTP + 0.6684 dCTP + 0.8807 TTP ⇌ 3.1023 PPi + DNA | cytosol | - | (peg.10 and peg.107 and peg.1162 and peg.1349 and peg.1413 and peg.448 and peg.449 and peg.554 and peg.637 and peg.651 and peg.989) or (peg.10 and peg.1162 and peg.1349 and peg.1413 and peg.448 and peg.449 and peg.554 and peg.637 and peg.651 and peg.915 and peg.989) or (peg.10 and peg.1162 and peg.1349 and peg.1413 and peg.448 and peg.449 and peg.554 and peg.637 and peg.651 and peg.926 and peg.989) | -
bio00057: Biomass | 40 H2O + 40 ATP + 3.87327e-06 NAD + 3.46033e-06 NADP + 3.35616e-06 CoA + 1.45688e-05 PPi + 3.27472e-06 FAD + 1.04232e-05 Pyridoxal phosphate + 6.42632e-06 S-Adenosyl-L-methionine + 7.4107e-06 AMP + 4.17606e-06 Heme + 4.662e-05 Mn2+ + 5.81429e-06 GDP + 3.94477e-05 Zn2+ + 4.93097e-06 GTP + 7.96305e-06 CMP + 2.67094e-05 Sulfate + 5.34188e-06 CTP + 6.06171e-06 TPP + 4.07e-05 Cu2+ + 6.41026e-05 Ca2+ + 5.78804e-06 Tetrahydrofolate + 6.39427e-06 CDP + 7.32601e-05 Cl- + 2.849e-05 Putrescine + 7.08316e-06 GMP + 4.34594e-05 Co2+ + 5.44395e-06 10-Formyltetrahydrofolate + 6.57462e-05 K+ + 6.81942e-06 Riboflavin + 0.000106838 Mg + 1.7325e-05 Spermidine + 5.61073e-06 5-Methyltetrahydrofolate + 6.76407e-05 Bactoprenyl diphosphate + 4.57875e-05 Fe2+ + 4.57875e-05 fe3 + 0.025 DNA + 0.05 mRNA + 0.5 Protein + 7.18236e-06 ACP + 1.49844e-05 core oligosaccharide lipid A + 3.2175e-05 Phosphatidylglycerol dioctadecanoyl + 3.53182e-06 Ubiquinone-8 + 3.15338e-05 Peptidoglycan polymer (n subunits) + 3.33778e-05 Diisoheptadecanoylphosphatidylglycerol + 3.33778e-05 Dianteisoheptadecanoylphosphatidylglycerol → 40 ADP + 40 Phosphate + 40 H+ + Biomass + 7.18236e-06 apo-ACP + 3.15338e-05 Peptidoglycan polymer (n-1 subunits) | cytosol | - | BOF | -
rxn06022: [Acyl-carrier-protein] 4'-pantetheine-phosphohydrolase | H2O + ACP ⇌ Phosphopantetheine + apo-ACP | cytosol | 3.1.4.14 | GAP FILLING | -
rxn10199: Peptidoglycan subunit synthesis | Undecaprenyl-diphospho-N-acetylmuramoyl--N-acetylglucosamine-L-ala-D-glu-meso-2-6-diaminopimeloyl-D-ala-D-ala + Peptidoglycan polymer (n-1 subunits) ⇌ Bactoprenyl diphosphate + Peptidoglycan polymer (n subunits) | cytosol | - | peg.540 | -
rxn03901: Undecaprenyl-diphosphate phosphohydrolase | H2O + Bactoprenyl diphosphate → Phosphate + H+ + Undecaprenylphosphate | cytosol | 3.6.1.27 | INITIAL GAP FILLING | -
rxn03903: UDPMurAc(oyl-L-Ala-D-gamma-Glu-L-Lys-D-Ala-D-Ala):undecaprenyl- | Undecaprenylphosphate + UDPMurAc(oyl-L-Ala-D-gamma-Glu-L-Lys-D-Ala-D-Ala) ⇌ UMP + MurAc(oyl-L-Ala-D-gamma-Glu-L-Lys-D-Ala-D-Ala)-diphospho- undecaprenol | cytosol | 2.7.8.13 | peg.441 | -
rxn00119: ATP:nucleoside-phosphate phosphotransferase | ATP + UMP ⇌ ADP + UDP | cytosol | 2.7.4.4 | peg.710 | -
rxn08040: UDP-N-acetylglucosamine:undecaprenylphosphate N-acetylglucosamine -1-phosphate transferase | UDP-N-acetylglucosamine + Undecaprenylphosphate ⇌ UMP + Undecaprenyl diphospho N-acetyl-glucosamine | cytosol | 2.7.8.33 | peg.1484 | -
rxn03904: UDPMurAc(oyl-L-Ala-D-gamma-Glu-L-Lys-D-Ala-D-Ala):undecaprenyl- | Undecaprenylphosphate + UDP-N-acetylmuramoyl-L-alanyl-D-glutamyl-6-carboxy-L-lysyl-D-alanyl- D-alanine ⇌ UMP + Undecaprenyl-diphospho-N-acetylmuramoyl-L-alanyl-D-glutamyl-meso-2-6-diaminopimeloyl-D-alanyl-D-alanine | cytosol | 2.7.8.13 | peg.441 | -
rxn03408: UDP-N-acetylglucosamine-N-acetylmuramyl-(pentapeptide)pyrophosphoryl-undecaprenol N-acetylglucosamine transferase | UDP-N-acetylglucosamine + Undecaprenyl-diphospho-N-acetylmuramoyl-L-alanyl-D-glutamyl-meso-2-6-diaminopimeloyl-D-alanyl-D-alanine ⇌ UDP + Undecaprenyl-diphospho-N-acetylmuramoyl--N-acetylglucosamine-L-ala-D-glu-meso-2-6-diaminopimeloyl-D-ala-D-ala | cytosol | 2.4.1.227 | peg.1077 | -
rxn03409: Undecaprenyl-diphospho-N-acetylmuramoyl-(N-acetylglucosamine)- | ATP + NH3 + Undecaprenyl-diphospho-N-acetylmuramoyl--N-acetylglucosamine-L-ala-D-glu-meso-2-6-diaminopimeloyl-D-ala-D-ala → ADP + Phosphate + H+ + Undecaprenyl-diphospho-N-acetylmuramoyl-(N-acetylglucosamine)-L-alanyl-D-glutaminyl-meso-2,6-diaminopimeloyl-D-alanyl-D-alanine | cytosol | 6.3.1.2 | peg.457 | -
rxn03933: UDP-N-acetylglucosamine-N-acetylmuramyl-(pentapeptide)pyrophosphoryl-undecaprenol N-acetylglucosamine transferase | UDP-N-acetylglucosamine + MurAc(oyl-L-Ala-D-gamma-Glu-L-Lys-D-Ala-D-Ala)-diphospho- undecaprenol ⇌ UDP + Undecaprenyl-diphospho-N-acetylmuramoyl-(N-acetylglucosamine)-L-alanyl-gamma-D-glutamyl-L-lysyl-D-alanyl-D-alanine | cytosol | 2.4.1.227 | peg.1077 | -
rxn03407: Undecaprenyl-diphospho-N-acetylmuramoyl-(N-acetylglucosamine)- | ATP + NH3 + Undecaprenyl-diphospho-N-acetylmuramoyl-(N-acetylglucosamine)-L-alanyl-gamma-D-glutamyl-L-lysyl-D-alanyl-D-alanine → ADP + Phosphate + H+ + Undecaprenyl-diphospho-N-acetylmuramoyl-(N-acetylglucosamine)-L-alanyl-D-isoglutaminyl-L-lysyl-D-alanyl-D-alanine | cytosol | 6.3.1.2 | peg.457 | -
rxn05231: Ribonucleotide reductase: ADP | ADP + trdrd → H2O + dADP + trdox | cytosol | 1.17.4.1 | (peg.1011) or (peg.617) | -
rxn09562: guanylate kinase (GMP:dATP) | dATP + GMP ⇌ GDP + dADP | cytosol | 2.7.4.8 | peg.302 | -
rxn00839: ATP:nucleoside-diphosphate phosphatransferase | ATP + dADP ⇌ ADP + dATP | cytosol | 2.7.4.6 | peg.183 | -
rxn06076: 2'-Deoxycytidine diphosphate:oxidized-thioredoxin 2'-oxidoreductase | CDP + trdrd → H2O + dCDP + trdox | cytosol | 1.17.4.1 | (peg.1011) or (peg.617) | -
rxn06075: 2'-Deoxyuridine 5'-diphosphate:oxidized-thioredoxin | UDP + trdrd → H2O + dUDP + trdox | cytosol | 1.17.4.1 | (peg.1011) or (peg.617) | -
rxn01517: ATP:dTMP phosphotransferase | ATP + dUMP ⇌ ADP + dUDP | cytosol | 2.7.4.4 | peg.710 | -
rxn09296: hydrogen peroxide reductase (thioredoxin) | H2O2 + trdrd → 2 H2O + trdox | cytosol | 1.11.1.- | peg.759 | -
rxn10126: succinate dehyrdogenase | FADH2 + Ubiquinone-8 → FAD + Ubiquinol-8 | cytosol | - | peg.176 and peg.177 | -
rxn08548: glycerol-3-phosphate acyltransferase (C14:1) | Glycerol-3-phosphate + Tetradecenoyl-ACP → ACP + 1-tetradec-7-enoyl-sn-glycerol 3-phosphate | cytosol | 2.3.1.15 | peg.1398 and peg.186 | -
rxn05408: 2-methylpropionyl-CoA:[acyl-carrier-protein] transferase | Isobutyryl-CoA + ACP ⇌ CoA + isobutyryl-ACP | cytosol | 2.3.1.0 | peg.83 | -
rxn05409: 2-methylpropionyl-ACP:malonyl-[acyl-carrier-protein] C-acyltransferase (decarboxylating) | H+ + Malonyl-acyl-carrierprotein- + isobutyryl-ACP → CO2 + ACP + 4-methyl-3-oxo-pentanoyl-ACP | cytosol | 2.3.1.0 | peg.187 and peg.501 | -
rxn05358: 2-methylbutanoyl-CoA:[acyl-carrier-protein] transferase | 2-Methylbutyryl-CoA + ACP ⇌ CoA + 2-methylbutyryl-ACP | cytosol | 2.3.1.0 | peg.83 | -
rxn05359: 4-methyl-3-oxo-hexanoyl-ACP:malonyl-[acyl-carrier-protein] C-acyltransferase (decarboxylating) | H+ + Malonyl-acyl-carrierprotein- + 2-methylbutyryl-ACP → CO2 + ACP + 4-methyl-3-oxo-hexanoyl-ACP | cytosol | 2.3.1.0 | peg.187 and peg.501 | -
rxn05383: 3-methylbutanoyl-CoA:[acyl-carrier-protein] transferase | Isovaleryl-CoA + ACP ⇌ CoA + isovaleryl-ACP | cytosol | 2.3.1.0 | peg.83 | -
rxn05384: 3-methylbutanoyl-ACP:malonyl-[acyl-carrier-protein] C-acyltransferase (decarboxylating) | H+ + Malonyl-acyl-carrierprotein- + isovaleryl-ACP → CO2 + ACP + 5-methyl-3-oxo-hexanoyl-ACP | cytosol | 2.3.1.0 | peg.187 and peg.501 | -
rxn05456: 14-methyl-pentadecanoyl-ACP:[acyl-carrier-protein] transferase | CoA + 14-methyl-pentadecanoyl-ACP ⇌ fa6coa + ACP | cytosol | 2.3.1.0 | peg.83 | -
rxn10210: isohexadecanoyl-glycerol-3-phosphate O-acyltransferase | Glycerol-3-phosphate + fa6coa → CoA + 1-isohexadecanoyl-sn-glycerol 3-phosphate | cytosol | 2.3.1.15 | peg.1398 and peg.186 | -
rxn05455: 12-methyl-tridecanoyl-ACP:[acyl-carrier-protein] transferase | CoA + 12-methyl-tridecanoyl-ACP ⇌ fa1coa + ACP | cytosol | 2.3.1.0 | peg.83 | -
rxn10207: isotetradecanoyl-glycerol-3-phosphate O-acyltransferase | Glycerol-3-phosphate + fa1coa → CoA + 1-isotetradecanoyl-sn-glycerol 3-phosphate | cytosol | 2.3.1.15 | peg.1398 and peg.186 | -
rxn05457: tetradecanoyl-ACP:[acyl-carrier-protein] transferase | CoA + Myristoyl-ACP ⇌ Myristoyl-CoA + ACP | cytosol | 2.3.1.1 | peg.83 | -
rxn10203: myristoyl-glycerol-3-phosphate O-acyltransferase | Glycerol-3-phosphate + Myristoyl-CoA → CoA + 1-tetradecanoyl-sn-glycerol 3-phosphate | cytosol | 2.3.1.15 | peg.1398 and peg.186 | -
rxn05458: hexadecanoyl-ACP:[acyl-carrier-protein] transferase | CoA + hexadecanoyl-acp ⇌ Palmitoyl-CoA + ACP | cytosol | 2.3.1.2 | peg.83 | -
rxn10202: palmitoyl-glycerol-3-phosphate O-acyltransferase | Glycerol-3-phosphate + Palmitoyl-CoA → CoA + 1-hexadecanoyl-sn-glycerol 3-phosphate | cytosol | 2.3.1.15 | peg.1398 and peg.186 | -
rxn05453: 13-methyl-tetra-decanoyl-ACP:[acyl-carrier-protein] transferase | CoA + 13-methyl-tetra-decanoyl-ACP ⇌ fa3coa + ACP | cytosol | 2.3.1.0 | peg.83 | -
rxn10208: isopentadecanoyl-glycerol-3-phosphate O-acyltransferase | Glycerol-3-phosphate + fa3coa → CoA + 1-isopentadecanoyl-sn-glycerol 3-phosphate | cytosol | 2.3.1.15 | peg.1398 and peg.186 | -
rxn05452: 14-methyl-hexa-decanoyl-ACP:[acyl-carrier-protein] transferase | CoA + 14-methyl-hexa-decanoyl-ACP ⇌ fa12coa + ACP | cytosol | 2.3.1.0 | peg.83 | -
rxn10206: anteisoheptadecanoyl-glycerol-3-phosphate O-acyltransferase | Glycerol-3-phosphate + fa12coa → CoA + 1-anteisoheptadecanoyl-sn-glycerol 3-phosphate | cytosol | 2.3.1.15 | peg.1398 and peg.186 | -
rxn10215: anteisoheptadecanoyl-1-acylglycerol-3-phosphate O-acyltransferase | fa12coa + 1-anteisoheptadecanoyl-sn-glycerol 3-phosphate → CoA + 1,2-dianteisoheptadecanoyl-sn-glycerol 3-phosphate | cytosol | 2.3.1.51 | INITIAL GAP FILLING | -
rxn10254: anteisoheptadecanoyl-Diacylglycerol kinase | ATP + 1,2-Dianteisoheptadecanoyl-sn-glycerol ⇌ ADP + 1,2-dianteisoheptadecanoyl-sn-glycerol 3-phosphate | cytosol | 2.7.1.107 | peg.636 | -
rxn10221: anteisoheptadecanoyl-phosphatidate cytidylyltransferase | CTP + 1,2-dianteisoheptadecanoyl-sn-glycerol 3-phosphate ⇌ PPi + CDP-1,2-dianteisoheptadecanoylglycerol | cytosol | 2.7.7.41 | peg.200 | -
rxn10227: anteisoheptadecanoyl-CDPdiacylglycerol-serine O-phosphatidyltransferase | L-Serine + CDP-1,2-dianteisoheptadecanoylglycerol → CMP + H+ + Dianteisoheptadecanoylphosphatidylserine | cytosol | 2.7.8.8 | peg.351 | -
rxn10260: anteisoheptadecanoyl-CDPdiacylglycerol:sn-glycerol-3-phosphate 3-phosphatidyltransferase | Glycerol-3-phosphate + CDP-1,2-dianteisoheptadecanoylglycerol ⇌ CMP + Dianteisoheptadecanoylphosphatidylglycerophosphate | cytosol | 2.7.8.5 | peg.404 | -
rxn10266: anteisoheptadecanoyl-Phosphatidylglycerophosphate phosphohydrolase | H2O + Dianteisoheptadecanoylphosphatidylglycerophosphate → Phosphate + H+ + Dianteisoheptadecanoylphosphatidylglycerol | cytosol | 3.1.3.27 | peg.670 | -
rxn05451: 12-methyl-tetra-decanoyl-ACP:[acyl-carrier-protein] transferase | CoA + 12-methyl-tetra-decanoyl-ACP ⇌ fa4coa + ACP | cytosol | 2.3.1.0 | peg.83 | -
rxn10209: anteisopentadecanoyl-glycerol-3-phosphate O-acyltransferase | Glycerol-3-phosphate + fa4coa → CoA + 1-anteisopentadecanoyl-sn-glycerol 3-phosphate | cytosol | 2.3.1.15 | peg.1398 and peg.186 | -
rxn05454: 15-methyl-hexa-decanoyl-ACP:[acyl-carrier-protein] transferase | CoA + 15-methyl-hexa-decanoyl-ACP ⇌ fa11coa + ACP | cytosol | 2.3.1.0 | peg.83 | -
rxn10205: isoheptadecanoyl-glycerol-3-phosphate O-acyltransferase | Glycerol-3-phosphate + fa11coa → CoA + 1-isoheptadecanoyl-sn-glycerol 3-phosphate | cytosol | 2.3.1.15 | peg.1398 and peg.186 | -
rxn10214: isoheptadecanoyl-1-acylglycerol-3-phosphate O-acyltransferase | fa11coa + 1-isoheptadecanoyl-sn-glycerol 3-phosphate → CoA + 1,2-diisoheptadecanoyl-sn-glycerol 3-phosphate | cytosol | 2.3.1.51 | INITIAL GAP FILLING | -
rxn10220: isoheptadecanoyl-phosphatidate cytidylyltransferase | CTP + 1,2-diisoheptadecanoyl-sn-glycerol 3-phosphate ⇌ PPi + CDP-1,2-diisoheptadecanoylglycerol | cytosol | 2.7.7.41 | peg.200 | -
rxn10259: isoheptadecanoyl-CDPdiacylglycerol:sn-glycerol-3-phosphate 3-phosphatidyltransferase | Glycerol-3-phosphate + CDP-1,2-diisoheptadecanoylglycerol ⇌ CMP + Diisoheptadecanoylphosphatidylglycerophosphate | cytosol | 2.7.8.5 | peg.404 | -
rxn10265: isoheptadecanoyl-Phosphatidylglycerophosphate phosphohydrolase | H2O + Diisoheptadecanoylphosphatidylglycerophosphate → Phosphate + H+ + Diisoheptadecanoylphosphatidylglycerol | cytosol | 3.1.3.27 | peg.670 | -
rxn10226: isoheptadecanoyl-CDPdiacylglycerol-serine O-phosphatidyltransferase | L-Serine + CDP-1,2-diisoheptadecanoylglycerol → CMP + H+ + Diisoheptadecanoylphosphatidylserine | cytosol | 2.7.8.8 | peg.351 | -
rxn10253: isoheptadecanoyl-Diacylglycerol kinase | ATP + 1,2-Diisoheptadecanoyl-sn-glycerol ⇌ ADP + 1,2-diisoheptadecanoyl-sn-glycerol 3-phosphate | cytosol | 2.7.1.107 | peg.636 | -
rxn05459: stearyl-ACP:[acyl-carrier-protein] transferase | CoA + Octodecanoyl-ACP ⇌ strcoa + ACP | cytosol | 2.3.1.3 | peg.83 | -
rxn10204: stearoyl-glycerol-3-phosphate O-acyltransferase | Glycerol-3-phosphate + strcoa → CoA + 1-octadecanoyl-sn-glycerol 3-phosphate | cytosol | 2.3.1.15 | peg.1398 and peg.186 | -
rxn10213: stearoyl-1-acylglycerol-3-phosphate O-acyltransferase | strcoa + 1-octadecanoyl-sn-glycerol 3-phosphate → CoA + 1,2-dioctadecanoyl-sn-glycerol 3-phosphate | cytosol | 2.3.1.51 | GAP FILLING | -
rxn08311: CDP-diacylglycerol synthetase (n-C18:0) | CTP + 1,2-dioctadecanoyl-sn-glycerol 3-phosphate ⇌ PPi + CDP-1,2-dioctadecanoylglycerol | cytosol | 2.7.7.41 | peg.200 | -
rxn08204: CDP-Diacylglycerol pyrophostatase (n-C18:0) | H2O + CDP-1,2-dioctadecanoylglycerol → CMP + 1,2-dioctadecanoyl-sn-glycerol 3-phosphate | cytosol | 3.6.1.26 | peg.801 | -
rxn08299: diacylglycerol kinase (n-C18:0) | ATP + 1,2-Diacyl-sn-glycerol dioctadecanoyl ⇌ ADP + 1,2-dioctadecanoyl-sn-glycerol 3-phosphate | cytosol | 2.7.1.107 | peg.636 | -
rxn09113: Phosphatidylglycerol synthase (n-C18:0) | Glycerol-3-phosphate + CDP-1,2-dioctadecanoylglycerol ⇌ CMP + Phosphatidylglycerophosphate dioctadecanoyl | cytosol | 2.7.8.5 | peg.404 | -
rxn09106: phosphatidylglycerol phosphate phosphatase (n-C18:0) | H2O + Phosphatidylglycerophosphate dioctadecanoyl → Phosphate + H+ + Phosphatidylglycerol dioctadecanoyl | cytosol | 3.1.3.27 | peg.670 | -
rxn09210: Phosphatidylserine syntase (n-C18:0) | L-Serine + CDP-1,2-dioctadecanoylglycerol → CMP + H+ + phosphatidylserine dioctadecanoyl | cytosol | 2.7.8.8 | peg.351 | -
rxn05385: 5-methyl-3-oxo-hexanoyl-ACP:NADP+ oxidoreductase | NADPH + H+ + 5-methyl-3-oxo-hexanoyl-ACP ⇌ NADP + 5-methyl-3-hydroxy-hexanoyl-ACP | cytosol | 1.1.1.0 | (peg.406) or (peg.504) | -
rxn05386: 5-methyl-3-hydroxy-hexanoyl-ACP hydro-lyase | 5-methyl-3-hydroxy-hexanoyl-ACP ⇌ H2O + 5-methyl-trans-hex-2-enoyl-ACP | cytosol | 4.2.1.0 | peg.1286 | -
rxn05439: 5-methyl-trans-hex-2-enoyl-ACP:NAD+ oxidoreductase (A-specific) | NADH + H+ + 5-methyl-trans-hex-2-enoyl-ACP → NAD + 5-methyl-hexanoyl-ACP | cytosol | 1.3.1.0 | peg.180 | -
rxn05388: 5-methyl-hexanoyl-ACP:malonyl-[acyl-carrier-protein] C-acyltransferase (decarboxylating) | H+ + Malonyl-acyl-carrierprotein- + 5-methyl-hexanoyl-ACP → CO2 + ACP + 7-methyl-3-oxo-octanoyl-ACP | cytosol | 2.3.1.0 | peg.187 and peg.501 | -
rxn05389: 7-methyl-3-oxo-octanoyl-ACP:NADP+ oxidoreductase | NADPH + H+ + 7-methyl-3-oxo-octanoyl-ACP ⇌ NADP + 7-methyl-3-hydroxy-octanoyl-ACP | cytosol | 1.1.1.0 | (peg.406) or (peg.504) | -
rxn05390: 7-methyl-3-hydroxy-octanoyl-ACP hydro-lyase | 7-methyl-3-hydroxy-octanoyl-ACP ⇌ H2O + 7-methyl-trans-oct-2-enoyl-ACP | cytosol | 4.2.1.0 | peg.1286 | -
rxn05440: 7-methyl-trans-oct-2-enoyl-ACP:NAD+ oxidoreductase (A-specific) | NADH + H+ + 7-methyl-trans-oct-2-enoyl-ACP → NAD + 7-methyl-octanoyl-ACP | cytosol | 1.3.1.0 | peg.180 | -
rxn05392: 7-methyl-octanoyl-ACP:malonyl-[acyl-carrier-protein] C-acyltransferase (decarboxylating) | H+ + Malonyl-acyl-carrierprotein- + 7-methyl-octanoyl-ACP → CO2 + ACP + 9-methyl-3-oxo-decanoyl-ACP | cytosol | 2.3.1.0 | peg.187 and peg.501 | -
rxn05393: 9-methyl-3-oxo-decanoyl-ACP:NADP+ oxidoreductase | NADPH + H+ + 9-methyl-3-oxo-decanoyl-ACP ⇌ NADP + 9-methyl-3-hydroxy-decanoyl-ACP | cytosol | 1.1.1.0 | (peg.406) or (peg.504) | -
rxn05394: 9-methyl-3-hydroxy-decanoyl-ACP hydro-lyase | 9-methyl-3-hydroxy-decanoyl-ACP ⇌ H2O + 9-methyl-trans-dec-2-enoyl-ACP | cytosol | 4.2.1.0 | peg.1286 | -
rxn05441: 9-methyl-trans-dec-2-enoyl-ACP:NAD+ oxidoreductase (A-specific) | NADH + H+ + 9-methyl-trans-dec-2-enoyl-ACP → NAD + 9-methyl-decanoyl-ACP | cytosol | 1.3.1.0 | peg.180 | -
rxn05396: 9-methyl-decanoyl-ACP:malonyl-[acyl-carrier-protein] C-acyltransferase (decarboxylating) | H+ + Malonyl-acyl-carrierprotein- + 9-methyl-decanoyl-ACP → CO2 + ACP + 11-methyl-3-oxo-dodecanoyl-ACP | cytosol | 2.3.1.0 | peg.187 and peg.501 | -
rxn05397: 11-methyl-3-oxo-dodecanoyl-ACP:NADP+ oxidoreductase | NADPH + H+ + 11-methyl-3-oxo-dodecanoyl-ACP ⇌ NADP + 11-methyl-3-hydroxy-dodecanoyl-ACP | cytosol | 1.1.1.0 | (peg.406) or (peg.504) | -
rxn05398: 11-methyl-3-hydroxy-dodecanoyl-ACP hydro-lyase | 11-methyl-3-hydroxy-dodecanoyl-ACP ⇌ H2O + 11-methyl-trans-dodec-2-enoyl-ACP | cytosol | 4.2.1.0 | peg.1286 | -
rxn05442: 11-methyl-trans-dodec-2-enoyl-ACP:NAD+ oxidoreductase (A-specific) | NADH + H+ + 11-methyl-trans-dodec-2-enoyl-ACP → NAD + 11-methyl-dodecanoyl-ACP | cytosol | 1.3.1.0 | peg.180 | -
rxn05400: 11-methyl-dodecanoyl-ACP:malonyl-[acyl-carrier-protein] C-acyltransferase (decarboxylating) | H+ + Malonyl-acyl-carrierprotein- + 11-methyl-dodecanoyl-ACP → CO2 + ACP + 13-methyl-3-oxo-tetra-decanoyl-ACP | cytosol | 2.3.1.0 | peg.187 and peg.501 | -
rxn05401: 13-methyl-3-oxo-tetra-decanoyl-ACP:NADP+ oxidoreductase | NADPH + H+ + 13-methyl-3-oxo-tetra-decanoyl-ACP ⇌ NADP + 13-methyl-3-hydroxy-tetra-decanoyl-ACP | cytosol | 1.1.1.0 | (peg.406) or (peg.504) | -
rxn05402: 13-methyl-3-hydroxy-tetra-decanoyl-ACP hydro-lyase | 13-methyl-3-hydroxy-tetra-decanoyl-ACP ⇌ H2O + 13-methyl-trans-tetra-dec-2-enoyl-ACP | cytosol | 4.2.1.0 | peg.1286 | -
rxn05443: 13-methyl-trans-tetra-dec-2-enoyl-ACP:NAD+ oxidoreductase (A-specific) | NADH + H+ + 13-methyl-trans-tetra-dec-2-enoyl-ACP → NAD + 13-methyl-tetra-decanoyl-ACP | cytosol | 1.3.1.0 | peg.180 | -
rxn05404: 13-methyl-tetra-decanoyl-ACP:malonyl-[acyl-carrier-protein] C-acyltransferase (decarboxylating) | H+ + Malonyl-acyl-carrierprotein- + 13-methyl-tetra-decanoyl-ACP → CO2 + ACP + 15-methyl-3-oxo-hexa-decanoyl-ACP | cytosol | 2.3.1.0 | peg.187 and peg.501 | -
rxn05405: 15-methyl-3-oxo-hexa-decanoyl-ACP:NADP+ oxidoreductase | NADPH + H+ + 15-methyl-3-oxo-hexa-decanoyl-ACP ⇌ NADP + 15-methyl-3-hydroxy-hexa-decanoyl-ACP | cytosol | 1.1.1.0 | (peg.406) or (peg.504) | -
rxn05406: 15-methyl-3-hydroxy-hexa-decanoyl-ACP hydro-lyase | 15-methyl-3-hydroxy-hexa-decanoyl-ACP ⇌ H2O + 15-methyl-trans-hexa-dec-2-enoyl-ACP | cytosol | 4.2.1.0 | peg.1286 | -
rxn05444: 15-methyl-trans-hexa-dec-2-enoyl-ACP:NAD+ oxidoreductase (A-specific) | NADH + H+ + 15-methyl-trans-hexa-dec-2-enoyl-ACP → NAD + 15-methyl-hexa-decanoyl-ACP | cytosol | 1.3.1.0 | peg.180 | -
rxn05360: 4-methyl-3-oxo-hexanoyl-ACP:NADP+ oxidoreductase | NADPH + H+ + 4-methyl-3-oxo-hexanoyl-ACP ⇌ NADP + 4-methyl-3-hydroxy-hexanoyl-ACP | cytosol | 1.1.1.0 | (peg.406) or (peg.504) | -
rxn05361: 4-methyl-3-hydroxy-hexanoyl-ACP hydro-lyase | 4-methyl-3-hydroxy-hexanoyl-ACP ⇌ H2O + 4-methyl-trans-hex-2-enoyl-ACP | cytosol | 4.2.1.0 | peg.1286 | -
rxn05433: 4-methyl-trans-hex-2-enoyl-ACP:NAD+ oxidoreductase (A-specific) | NADH + H+ + 4-methyl-trans-hex-2-enoyl-ACP → NAD + 4-methyl-hexanoyl-ACP | cytosol | 1.3.1.0 | peg.180 | -
rxn05363: 4-methyl-hexanoyl-ACP:malonyl-[acyl-carrier-protein] C-acyltransferase (decarboxylating) | H+ + Malonyl-acyl-carrierprotein- + 4-methyl-hexanoyl-ACP → CO2 + ACP + 6-methyl-3-oxo-octanoyl-ACP | cytosol | 2.3.1.0 | peg.187 and peg.501 | -
rxn05364: 6-methyl-3-oxo-octanoyl-ACP:NADP+ oxidoreductase | NADPH + H+ + 6-methyl-3-oxo-octanoyl-ACP ⇌ NADP + 6-methyl-3-hydroxy-octanoyl-ACP | cytosol | 1.1.1.0 | (peg.406) or (peg.504) | -
rxn05365: 6-methyl-3-hydroxy-octanoyl-ACP hydro-lyase | 6-methyl-3-hydroxy-octanoyl-ACP ⇌ H2O + 6-methyl-trans-oct-2-enoyl-ACP | cytosol | 4.2.1.0 | peg.1286 | -
rxn05434: 6-methyl-trans-oct-2-enoyl-ACP:NAD+ oxidoreductase (A-specific) | NADH + H+ + 6-methyl-trans-oct-2-enoyl-ACP → NAD + 6-methyl-octanoyl-ACP | cytosol | 1.3.1.0 | peg.180 | -
rxn05367: 6-methyl-octanoyl-ACP:malonyl-[acyl-carrier-protein] C-acyltransferase (decarboxylating) | H+ + Malonyl-acyl-carrierprotein- + 6-methyl-octanoyl-ACP → CO2 + ACP + 8-methyl-3-oxo-decanoyl-ACP | cytosol | 2.3.1.0 | peg.187 and peg.501 | -
rxn05368: 8-methyl-3-oxo-decanoyl-ACP:NADP+ oxidoreductase | NADPH + H+ + 8-methyl-3-oxo-decanoyl-ACP ⇌ NADP + 8-methyl-3-hydroxy-decanoyl-ACP | cytosol | 1.1.1.0 | (peg.406) or (peg.504) | -
rxn05369: 8-methyl-3-hydroxy-decanoyl-ACP hydro-lyase | 8-methyl-3-hydroxy-decanoyl-ACP ⇌ H2O + 8-methyl-trans-dec-2-enoyl-ACP | cytosol | 4.2.1.0 | peg.1286 | -
rxn05435: 8-methyl-trans-dec-2-enoyl-ACP:NAD+ oxidoreductase (A-specific) | NADH + H+ + 8-methyl-trans-dec-2-enoyl-ACP → NAD + 8-methyl-decanoyl-ACP | cytosol | 1.3.1.0 | peg.180 | -
rxn05371: 8-methyl-decanoyl-ACP:malonyl-[acyl-carrier-protein] C-acyltransferase (decarboxylating) | H+ + Malonyl-acyl-carrierprotein- + 8-methyl-decanoyl-ACP → CO2 + ACP + 10-methyl-3-oxo-dodecanoyl-ACP | cytosol | 2.3.1.0 | peg.187 and peg.501 | -
rxn05372: 10-methyl-3-oxo-dodecanoyl-ACP:NADP+ oxidoreductase | NADPH + H+ + 10-methyl-3-oxo-dodecanoyl-ACP ⇌ NADP + 10-methyl-3-hydroxy-dodecanoyl-ACP | cytosol | 1.1.1.0 | (peg.406) or (peg.504) | -
rxn05373: 10-methyl-3-hydroxy-dodecanoyl-ACP hydro-lyase | 10-methyl-3-hydroxy-dodecanoyl-ACP ⇌ H2O + 10-methyl-trans-dodec-2-enoyl-ACP | cytosol | 4.2.1.0 | peg.1286 | -
rxn05436: 10-methyl-trans-dodec-2-enoyl-ACP:NAD+ oxidoreductase (A-specific) | NADH + H+ + 10-methyl-trans-dodec-2-enoyl-ACP → NAD + 10-methyl-dodecanoyl-ACP | cytosol | 1.3.1.0 | peg.180 | -
rxn05375: 10-methyl-dodecanoyl-ACP:malonyl-[acyl-carrier-protein] C-acyltransferase (decarboxylating) | H+ + Malonyl-acyl-carrierprotein- + 10-methyl-dodecanoyl-ACP → CO2 + ACP + 12-methyl-3-oxo-tetra-decanoyl-ACP | cytosol | 2.3.1.0 | peg.187 and peg.501 | -
rxn05376: 12-methyl-3-oxo-tetra-decanoyl-ACP:NADP+ oxidoreductase | NADPH + H+ + 12-methyl-3-oxo-tetra-decanoyl-ACP ⇌ NADP + 12-methyl-3-hydroxy-tetra-decanoyl-ACP | cytosol | 1.1.1.0 | (peg.406) or (peg.504) | -
rxn05377: 12-methyl-3-hydroxy-tetra-decanoyl-ACP hydro-lyase | 12-methyl-3-hydroxy-tetra-decanoyl-ACP ⇌ H2O + 12-methyl-trans-tetra-dec-2-enoyl-ACP | cytosol | 4.2.1.0 | peg.1286 | -
rxn05437: 12-methyl-trans-tetra-dec-2-enoyl-ACP:NAD+ oxidoreductase (A-specific) | NADH + H+ + 12-methyl-trans-tetra-dec-2-enoyl-ACP → NAD + 12-methyl-tetra-decanoyl-ACP | cytosol | 1.3.1.0 | peg.180 | -
rxn05379: 12-methyl-tetra-decanoyl-ACP:malonyl-[acyl-carrier-protein] C-acyltransferase (decarboxylating) | H+ + Malonyl-acyl-carrierprotein- + 12-methyl-tetra-decanoyl-ACP → CO2 + ACP + 14-methyl-3-oxo-hexa-decanoyl-ACP | cytosol | 2.3.1.0 | peg.187 and peg.501 | -
rxn05380: 14-methyl-3-oxo-hexa-decanoyl-ACP:NADP+ oxidoreductase | NADPH + H+ + 14-methyl-3-oxo-hexa-decanoyl-ACP ⇌ NADP + 14-methyl-3-hydroxy-hexa-decanoyl-ACP | cytosol | 1.1.1.0 | (peg.406) or (peg.504) | -
rxn05381: 14-methyl-3-hydroxy-hexa-decanoyl-ACP hydro-lyase | 14-methyl-3-hydroxy-hexa-decanoyl-ACP ⇌ H2O + 14-methyl-trans-hexa-dec-2-enoyl-ACP | cytosol | 4.2.1.0 | peg.1286 | -
rxn05438: 14-methyl-trans-hexa-dec-2-enoyl-ACP:NAD+ oxidoreductase (A-specific) | NADH + H+ + 14-methyl-trans-hexa-dec-2-enoyl-ACP → NAD + 14-methyl-hexa-decanoyl-ACP | cytosol | 1.3.1.0 | peg.180 | -
rxn05410: 4-methyl-3-oxo-pentanoyl-ACP:NADP+ oxidoreductase | NADPH + H+ + 4-methyl-3-oxo-pentanoyl-ACP ⇌ NADP + 4-methyl-3-hydroxy-pentanoyl-ACP | cytosol | 1.1.1.0 | (peg.406) or (peg.504) | -
rxn05411: 4-methyl-3-hydroxy-pentanoyl-ACP hydro-lyase | 4-methyl-3-hydroxy-pentanoyl-ACP ⇌ H2O + 4-methyl-trans-pent-2-enoyl-ACP | cytosol | 4.2.1.0 | peg.1286 | -
rxn05445: 4-methyl-trans-pent-2-enoyl-ACP:NAD+ oxidoreductase (A-specific) | NADH + H+ + 4-methyl-trans-pent-2-enoyl-ACP → NAD + 4-methyl-pentanoyl-ACP | cytosol | 1.3.1.0 | peg.180 | -
rxn05413: 4-methyl-pentanoyl-ACP:malonyl-[acyl-carrier-protein] C-acyltransferase (decarboxylating) | H+ + Malonyl-acyl-carrierprotein- + 4-methyl-pentanoyl-ACP → CO2 + ACP + 6-methyl-3-oxo-heptanoyl-ACP | cytosol | 2.3.1.0 | peg.187 and peg.501 | -
rxn05414: 6-methyl-3-oxo-heptanoyl-ACP:NADP+ oxidoreductase | NADPH + H+ + 6-methyl-3-oxo-heptanoyl-ACP ⇌ NADP + 6-methyl-3-hydroxy-heptanoyl-ACP | cytosol | 1.1.1.0 | (peg.406) or (peg.504) | -
rxn05415: 6-methyl-3-hydroxy-heptanoyl-ACP hydro-lyase | 6-methyl-3-hydroxy-heptanoyl-ACP ⇌ H2O + 6-methyl-trans-hept-2-enoyl-ACP | cytosol | 4.2.1.0 | peg.1286 | -
rxn05446: 6-methyl-trans-hept-2-enoyl-ACP:NAD+ oxidoreductase (A-specific) | NADH + H+ + 6-methyl-trans-hept-2-enoyl-ACP → NAD + 6-methyl-heptanoyl-ACP | cytosol | 1.3.1.0 | peg.180 | -
rxn05417: 6-methyl-heptanoyl-ACP:malonyl-[acyl-carrier-protein] C-acyltransferase (decarboxylating) | H+ + Malonyl-acyl-carrierprotein- + 6-methyl-heptanoyl-ACP → CO2 + ACP + 8-methyl-3-oxo-nonanoyl-ACP | cytosol | 2.3.1.0 | peg.187 and peg.501 | -
rxn05418: 8-methyl-3-oxo-nonanoyl-ACP:NADP+ oxidoreductase | NADPH + H+ + 8-methyl-3-oxo-nonanoyl-ACP ⇌ NADP + 8-methyl-3-hydroxy-nonanoyl-ACP | cytosol | 1.1.1.0 | (peg.406) or (peg.504) | -
rxn05419: 8-methyl-3-hydroxy-nonanoyl-ACP hydro-lyase | 8-methyl-3-hydroxy-nonanoyl-ACP ⇌ H2O + 8-methyl-trans-non-2-enoyl-ACP | cytosol | 4.2.1.0 | peg.1286 | -
rxn05447: 8-methyl-trans-non-2-enoyl-ACP:NAD+ oxidoreductase (A-specific) | NADH + H+ + 8-methyl-trans-non-2-enoyl-ACP → NAD + 8-methyl-nonanoyl-ACP | cytosol | 1.3.1.0 | peg.180 | -
rxn05421: 8-methyl-nonanoyl-ACP:malonyl-[acyl-carrier-protein] C-acyltransferase (decarboxylating) | H+ + Malonyl-acyl-carrierprotein- + 8-methyl-nonanoyl-ACP → CO2 + ACP + 10-methyl-3-oxo-undecanoyl-ACP | cytosol | 2.3.1.0 | peg.187 and peg.501 | -
rxn05422: 10-methyl-3-oxo-undecanoyl-ACP:NADP+ oxidoreductase | NADPH + H+ + 10-methyl-3-oxo-undecanoyl-ACP ⇌ NADP + 10-methyl-3-hydroxy-undecanoyl-ACP | cytosol | 1.1.1.0 | (peg.406) or (peg.504) | -
rxn05423: 10-methyl-3-hydroxy-undecanoyl-ACP hydro-lyase | 10-methyl-3-hydroxy-undecanoyl-ACP ⇌ H2O + 10-methyl-trans-undec-2-enoyl-ACP | cytosol | 4.2.1.0 | peg.1286 | -
rxn05448: 10-methyl-trans-undec-2-enoyl-ACP:NAD+ oxidoreductase (A-specific) | NADH + H+ + 10-methyl-trans-undec-2-enoyl-ACP → NAD + 10-methyl-undecanoyl-ACP | cytosol | 1.3.1.0 | peg.180 | -
rxn05425: 10-methyl-undecanoyl-ACP:malonyl-[acyl-carrier-protein] C-acyltransferase (decarboxylating) | H+ + Malonyl-acyl-carrierprotein- + 10-methyl-undecanoyl-ACP → CO2 + ACP + 12-methyl-3-oxo-tridecanoyl-ACP | cytosol | 2.3.1.0 | peg.187 and peg.501 | -
rxn05426: 12-methyl-3-oxo-tridecanoyl-ACP:NADP+ oxidoreductase | NADPH + H+ + 12-methyl-3-oxo-tridecanoyl-ACP ⇌ NADP + 12-methyl-3-hydroxy-tridecanoyl-ACP | cytosol | 1.1.1.0 | (peg.406) or (peg.504) | -
rxn05427: 12-methyl-3-hydroxy-tridecanoyl-ACP hydro-lyase | 12-methyl-3-hydroxy-tridecanoyl-ACP ⇌ H2O + 12-methyl-trans-tridec-2-enoyl-ACP | cytosol | 4.2.1.0 | peg.1286 | -